One subsystem of iECDH10B_1368 (pascalaldo/bigg_models_data), a genome-scale metabolic model of an organism or community that the file does not name: 11 reactions and 36 genes.

1. acetate kinase, EC 2.7.2.1, 2.7.2.15
   ATP + Acetate <-> ADP + Acetyl phosphate  (cytosol)
   Genes: ECDH10B_3289 or ECDH10B_2458 or ECDH10B_1990

2. phosphotransacetylase, EC 2.3.1.8
   Acetyl-CoA + Phosphate <-> Acetyl phosphate + CoA  (cytosol)
   Genes: ECDH10B_2459 or ECDH10B_2623

3. acetyl-CoA synthetase, EC 6.2.1.1
   ATP + Acetate + CoA -> Diphosphate + AMP + Acetyl-CoA  (cytosol)
   Genes: ECDH10B_4259

4. acetaldehyde dehydrogenase (acetylating), EC 1.2.1.10
   NAD+ + Acetaldehyde + CoA <-> Acetyl-CoA + H+ + NADH  (cytosol)
   Genes: ECDH10B_1302

5. pyruvate synthase
   2 flavodoxin semi oxidized + Pyruvate + CoA <-> 2 Flavodoxin reduced + Acetyl-CoA + H+ + CO2  (cytosol)
   Genes: (ECDH10B_0749 and ECDH10B_1502) or (ECDH10B_3069 and ECDH10B_1502)

6. alcohol dehydrogenase (ethanol), EC 1.1.1.1, 1.1.1.71
   NAD+ + Ethanol <-> Acetaldehyde + H+ + NADH  (cytosol)
   Genes: ECDH10B_1609 or ECDH10B_1302 or ECDH10B_0311

7. D-lactate dehydrogenase, EC 1.1.1.28
   D-Lactate + NAD+ <-> H+ + NADH + Pyruvate  (cytosol)
   Genes: ECDH10B_2289 or ECDH10B_1505

8. pyruvate formate lyase, EC 2.3.1.54
   Pyruvate + CoA -> Formate + Acetyl-CoA  (cytosol)
   Genes: (ECDH10B_0972 and ECDH10B_3288) or (ECDH10B_4139 and ECDH10B_4140) or ((ECDH10B_0972 and ECDH10B_3288) and ECDH10B_2747)

9. Formate-hydrogen lyase
   H+ + Formate -> H2 + CO2  (cytosol)
   Genes: (ECDH10B_4270 and (ECDH10B_2647 and ECDH10B_2648 and ECDH10B_2649 and ECDH10B_2650 and ECDH10B_2651 and ECDH10B_2652 and ECDH10B_2653 and ECDH10B_2654 and ECDH10B_2655 and ECDH10B_2656)) or (ECDH10B_4270 and (ECDH10B_2887 and ECDH10B_2888 and ECDH10B_2653 and ECDH10B_2890 and ECDH10B_2891 and ECDH10B_2892)) Closed in the default model.

10. Pyruvate flavodoxin oxidoreductase, EC 1.2.7.-, 1.2.7.1
   H+ + Pyruvate + flavodoxin-oxidized + CoA -> flavodoxin-reduced + Acetyl-CoA + CO2  (cytosol)
   Genes: (ECDH10B_0749 and ECDH10B_1502) or (ECDH10B_3069 and ECDH10B_1502)

11. oxaloacetate decarboxylase, EC 1.1.1.38, 1.1.1.40, 4.1.1.3
   Oxaloacetate + H+ -> Pyruvate + CO2  (cytosol)
   Genes: ECDH10B_1991

Genes: ECDH10B_1302, ECDH10B_3289, ECDH10B_2458, ECDH10B_1990, ECDH10B_4259, ECDH10B_1609, ECDH10B_0311, ECDH10B_4270, ECDH10B_2647, ECDH10B_2648, ECDH10B_2649, ECDH10B_2650, ECDH10B_2651, ECDH10B_2652, ECDH10B_2653, ECDH10B_2654, ECDH10B_2655, ECDH10B_2656, ECDH10B_2887, ECDH10B_2888, ECDH10B_2890, ECDH10B_2891, ECDH10B_2892, ECDH10B_2289, ECDH10B_1505, ECDH10B_1991, ECDH10B_0972, ECDH10B_3288, ECDH10B_4139, ECDH10B_4140, ECDH10B_2747, ECDH10B_0749, ECDH10B_1502, ECDH10B_3069, ECDH10B_2459, ECDH10B_2623

Subsystem: Pyruvate Metabolism